Reactions with no subsystem in Legionella pneumophila subsp. pneumophila str. Philadelphia 1 (part 1 of 3)
Subsystem of Legionella_pneumophila_subsp._pneumophila_str._Philadelphia_1_SEED_model (yw595/SEED), a genome-scale metabolic model of Legionella pneumophila subsp. pneumophila str. Philadelphia 1. It holds 488 reactions and 223 genes.

reaction | equation | compartment | EC | gene rule | PMID
rxn05613: L-methionine S-oxide transport via ABC system | H2O [cytosol] + ATP [cytosol] + L-Methionine S-oxide [extracellular] → ADP [cytosol] + Phosphate [cytosol] + H+ [cytosol] + L-Methionine S-oxide [cytosol] | several | - | peg.888 | -
rxn06077: L-methionine:oxidized-thioredoxin S-oxidoreductase | H2O + L-Methionine + trdox ⇌ L-Methionine S-oxide + trdrd | cytosol | 1.8.4.13 | (peg.1262) or (peg.2846) or (peg.937) | -
rxn05233: Ribonucleotide reductase: GDP | GDP + trdrd → H2O + dGDP + trdox | cytosol | 1.17.4.1 | peg.603 and peg.604 | -
rxn01353: ATP:nucleoside-diphosphate phosphatransferase | ATP + dGDP ⇌ ADP + dGTP | cytosol | 2.7.4.6 | peg.369 | -
bio00076: Biomass | 34.7965 H2O + 40.1701 ATP + 0.00449723 NAD + 0.00449723 NADP + 0.00449723 CoA + 0.00449723 FAD + 0.00449723 Pyridoxal phosphate + 0.00449723 S-Adenosyl-L-methionine + 0.256013 L-Glutamate + 0.00449723 Heme + 0.00449723 Mn2+ + 0.595803 Glycine + 0.00449723 Zn2+ + 0.500058 L-Alanine + 0.209101 GTP + 0.333546 L-Lysine + 0.234679 L-Aspartate + 0.00449723 GSH + 0.00449723 Sulfate + 0.288275 L-Arginine + 0.129877 CTP + 0.256013 L-Glutamine + 0.209702 L-Serine + 0.00449723 TPP + 0.00449723 Cu2+ + 0.149341 L-Methionine + 0.140267 UTP + 0.00449723 Ca2+ + 0.0551573 L-Tryptophan + 0.180562 L-Phenylalanine + 0.134251 L-Tyrosine + 0.0889802 L-Cysteine + 0.00449723 Tetrahydrofolate + 0.00449723 Cl- + 0.438657 L-Leucine + 0.0145041 dATP + 0.00449723 Putrescine + 0.0926226 L-Histidine + 0.215426 L-Proline + 0.234679 L-Asparagine + 0.00449723 Co2+ + 0.411598 L-Valine + 0.246647 L-Threonine + 0.00449723 10-Formyltetrahydrofolate + 0.00449723 K+ + 0.00449723 Riboflavin + 0.00899174 dGTP + 0.00449723 Mg_Mg + 0.00449723 Spermidine + 0.282551 L-Isoleucine + 0.00449723 5-Methyltetrahydrofolate + 0.00899174 dCTP + 0.0145041 TTP + 0.0290879 Bactoprenyl diphosphate + 0.00449723 Fe2+ + 0.00449723 fe3 + 0.00449723 ACP + 0.0290879 core oligosaccharide lipid A + 0.020852 phosphatidylethanolamine dioctadecanoyl + 0.020852 Phosphatidylglycerol dioctadecanoyl + 0.00449723 Ubiquinone-8 + 0.0290879 Peptidoglycan polymer (n subunits) + 0.020852 Diisoheptadecanoylphosphatidylethanolamine + 0.020852 Dianteisoheptadecanoylphosphatidylethanolamine + 0.020852 Diisoheptadecanoylphosphatidylglycerol + 0.020852 Dianteisoheptadecanoylphosphatidylglycerol + Protein biosynthesis + DNA replication + RNA transcription → 40 ADP + 39.9955 Phosphate + 0.602391 PPi + 40 H+ + Biomass + 0.00449723 apo-ACP + 0.0290879 Peptidoglycan polymer (n-1 subunits) | cytosol | - | UNIVERSAL | -
rxn06022: [Acyl-carrier-protein] 4'-pantetheine-phosphohydrolase | H2O + ACP ⇌ Phosphopantetheine + apo-ACP | cytosol | 3.1.4.14 | GAPFILLING | -
rxn10199: Peptidoglycan subunit synthesis | Undecaprenyl-diphospho-N-acetylmuramoyl--N-acetylglucosamine-L-ala-D-glu-meso-2-6-diaminopimeloyl-D-ala-D-ala + Peptidoglycan polymer (n-1 subunits) ⇌ Bactoprenyl diphosphate + Peptidoglycan polymer (n subunits) | cytosol | - | (peg.1775) or (peg.488) | -
rxn03901: Undecaprenyl-diphosphate phosphohydrolase | H2O + Bactoprenyl diphosphate → Phosphate + H+ + Undecaprenylphosphate | cytosol | 3.6.1.27 | INITIALGAPFILLING | -
rxn03903: UDPMurAc(oyl-L-Ala-D-gamma-Glu-L-Lys-D-Ala-D-Ala):undecaprenyl- | Undecaprenylphosphate + UDPMurAc(oyl-L-Ala-D-gamma-Glu-L-Lys-D-Ala-D-Ala) ⇌ UMP + MurAc(oyl-L-Ala-D-gamma-Glu-L-Lys-D-Ala-D-Ala)-diphospho- undecaprenol | cytosol | 2.7.8.13 | peg.2567 | -
rxn00119: ATP:nucleoside-phosphate phosphotransferase | ATP + UMP ⇌ ADP + UDP | cytosol | 2.7.4.4 | peg.542 | -
rxn08040: UDP-N-acetylglucosamine:undecaprenylphosphate N-acetylglucosamine -1-phosphate transferase | UDP-N-acetylglucosamine + Undecaprenylphosphate ⇌ UMP + Undecaprenyl diphospho N-acetyl-glucosamine | cytosol | 2.7.8.33 | peg.1344 | -
rxn03904: UDPMurAc(oyl-L-Ala-D-gamma-Glu-L-Lys-D-Ala-D-Ala):undecaprenyl- | Undecaprenylphosphate + UDP-N-acetylmuramoyl-L-alanyl-D-glutamyl-6-carboxy-L-lysyl-D-alanyl- D-alanine ⇌ UMP + Undecaprenyl-diphospho-N-acetylmuramoyl-L-alanyl-D-glutamyl-meso-2-6-diaminopimeloyl-D-alanyl-D-alanine | cytosol | 2.7.8.13 | peg.2567 | -
rxn03408: UDP-N-acetylglucosamine-N-acetylmuramyl-(pentapeptide)pyrophosphoryl-undecaprenol N-acetylglucosamine transferase | UDP-N-acetylglucosamine + Undecaprenyl-diphospho-N-acetylmuramoyl-L-alanyl-D-glutamyl-meso-2-6-diaminopimeloyl-D-alanyl-D-alanine ⇌ UDP + Undecaprenyl-diphospho-N-acetylmuramoyl--N-acetylglucosamine-L-ala-D-glu-meso-2-6-diaminopimeloyl-D-ala-D-ala | cytosol | 2.4.1.227 | peg.1548 | -
rxn03409: Undecaprenyl-diphospho-N-acetylmuramoyl-(N-acetylglucosamine)- | ATP + NH3 + Undecaprenyl-diphospho-N-acetylmuramoyl--N-acetylglucosamine-L-ala-D-glu-meso-2-6-diaminopimeloyl-D-ala-D-ala → ADP + Phosphate + H+ + Undecaprenyl-diphospho-N-acetylmuramoyl-(N-acetylglucosamine)-L-alanyl-D-glutaminyl-meso-2,6-diaminopimeloyl-D-alanyl-D-alanine | cytosol | 6.3.1.2 | peg.145 | -
rxn03933: UDP-N-acetylglucosamine-N-acetylmuramyl-(pentapeptide)pyrophosphoryl-undecaprenol N-acetylglucosamine transferase | UDP-N-acetylglucosamine + MurAc(oyl-L-Ala-D-gamma-Glu-L-Lys-D-Ala-D-Ala)-diphospho- undecaprenol ⇌ UDP + Undecaprenyl-diphospho-N-acetylmuramoyl-(N-acetylglucosamine)-L-alanyl-gamma-D-glutamyl-L-lysyl-D-alanyl-D-alanine | cytosol | 2.4.1.227 | peg.1548 | -
rxn03407: Undecaprenyl-diphospho-N-acetylmuramoyl-(N-acetylglucosamine)- | ATP + NH3 + Undecaprenyl-diphospho-N-acetylmuramoyl-(N-acetylglucosamine)-L-alanyl-gamma-D-glutamyl-L-lysyl-D-alanyl-D-alanine → ADP + Phosphate + H+ + Undecaprenyl-diphospho-N-acetylmuramoyl-(N-acetylglucosamine)-L-alanyl-D-isoglutaminyl-L-lysyl-D-alanyl-D-alanine | cytosol | 6.3.1.2 | peg.145 | -
rxn05231: Ribonucleotide reductase: ADP | ADP + trdrd → H2O + dADP + trdox | cytosol | 1.17.4.1 | peg.603 and peg.604 | -
rxn09562: guanylate kinase (GMP:dATP) | dATP + GMP ⇌ GDP + dADP | cytosol | 2.7.4.8 | peg.846 | -
rxn00839: ATP:nucleoside-diphosphate phosphatransferase | ATP + dADP ⇌ ADP + dATP | cytosol | 2.7.4.6 | peg.369 | -
rxn06076: 2'-Deoxycytidine diphosphate:oxidized-thioredoxin 2'-oxidoreductase | CDP + trdrd → H2O + dCDP + trdox | cytosol | 1.17.4.1 | peg.603 and peg.604 | -
rxn06075: 2'-Deoxyuridine 5'-diphosphate:oxidized-thioredoxin | UDP + trdrd → H2O + dUDP + trdox | cytosol | 1.17.4.1 | peg.603 and peg.604 | -
rxn01517: ATP:dTMP phosphotransferase | ATP + dUMP ⇌ ADP + dUDP | cytosol | 2.7.4.4 | peg.542 | -
rxn09296: hydrogen peroxide reductase (thioredoxin) | H2O2 + trdrd → 2 H2O + trdox | cytosol | 1.11.1.- | (peg.216) or (peg.2873) | -
rxn10126: succinate dehyrdogenase | FADH2 + Ubiquinone-8 → FAD + Ubiquinol-8 | cytosol | - | peg.2171 and peg.2172 and peg.2173 and peg.2174 | -
rxn03250: (S)-Hydroxyhexanoyl-CoA hydro-lyase | (S)-Hydroxyhexanoyl-CoA ⇌ H2O + (2E)-Hexenoyl-CoA | cytosol | 4.2.1.17 | (peg.1664) or (peg.417) | -
rxn10010: acyl-CoA dehydrogenase (hexanoyl-CoA) | NADH + H+ + (2E)-Hexenoyl-CoA → NAD + Hexanoyl-CoA | cytosol | 1.3.99.3 | (peg.1073) or (peg.1663) or (peg.1809) or (peg.555) | -
rxn05252: FACOAL170(ISO) | ATP + CoA + H+ + fa11 → PPi + AMP + fa11coa | cytosol | 6.2.1.3 | (peg.1076 and peg.1077) or (peg.2211) or (peg.375) | -
rxn10214: isoheptadecanoyl-1-acylglycerol-3-phosphate O-acyltransferase | fa11coa + 1-isoheptadecanoyl-sn-glycerol 3-phosphate → CoA + 1,2-diisoheptadecanoyl-sn-glycerol 3-phosphate | cytosol | 2.3.1.51 | peg.2193 | -
rxn10220: isoheptadecanoyl-phosphatidate cytidylyltransferase | CTP + 1,2-diisoheptadecanoyl-sn-glycerol 3-phosphate ⇌ PPi + CDP-1,2-diisoheptadecanoylglycerol | cytosol | 2.7.7.41 | peg.2135 | -
rxn10259: isoheptadecanoyl-CDPdiacylglycerol:sn-glycerol-3-phosphate 3-phosphatidyltransferase | Glycerol-3-phosphate + CDP-1,2-diisoheptadecanoylglycerol ⇌ CMP + Diisoheptadecanoylphosphatidylglycerophosphate | cytosol | 2.7.8.5 | peg.1154 | -
rxn10265: isoheptadecanoyl-Phosphatidylglycerophosphate phosphohydrolase | H2O + Diisoheptadecanoylphosphatidylglycerophosphate → Phosphate + H+ + Diisoheptadecanoylphosphatidylglycerol | cytosol | 3.1.3.27 | peg.1311 | -
rxn10226: isoheptadecanoyl-CDPdiacylglycerol-serine O-phosphatidyltransferase | L-Serine + CDP-1,2-diisoheptadecanoylglycerol → CMP + H+ + Diisoheptadecanoylphosphatidylserine | cytosol | 2.7.8.8 | peg.2087 | -
rxn10232: isoheptadecanoyl-phosphatidylserine decarboxylase | 2 H+ + Diisoheptadecanoylphosphatidylserine ⇌ CO2 + Diisoheptadecanoylphosphatidylethanolamine | cytosol | 4.1.1.65 | peg.2911 | -
rxn10205: isoheptadecanoyl-glycerol-3-phosphate O-acyltransferase | Glycerol-3-phosphate + fa11coa → CoA + 1-isoheptadecanoyl-sn-glycerol 3-phosphate | cytosol | 2.3.1.15 | peg.175 and peg.196 | -
rxn05454: 15-methyl-hexa-decanoyl-ACP:[acyl-carrier-protein] transferase | CoA + 15-methyl-hexa-decanoyl-ACP ⇌ fa11coa + ACP | cytosol | 2.3.1.0 | peg.198 | -
rxn05408: 2-methylpropionyl-CoA:[acyl-carrier-protein] transferase | Isobutyryl-CoA + ACP ⇌ CoA + isobutyryl-ACP | cytosol | 2.3.1.0 | peg.198 | -
rxn05409: 2-methylpropionyl-ACP:malonyl-[acyl-carrier-protein] C-acyltransferase (decarboxylating) | H+ + Malonyl-acyl-carrierprotein- + isobutyryl-ACP → CO2 + ACP + 4-methyl-3-oxo-pentanoyl-ACP | cytosol | 2.3.1.0 | (peg.1075 and peg.1260) or (peg.1075 and peg.1924 and peg.1925) or (peg.1075 and peg.201) or (peg.1260 and peg.197) or (peg.1260 and peg.455) or (peg.1924 and peg.1925 and peg.197) or (peg.1924 and peg.1925 and peg.455) or (peg.197 and peg.201) or (peg.201 and peg.455) | -
rxn05358: 2-methylbutanoyl-CoA:[acyl-carrier-protein] transferase | 2-Methylbutyryl-CoA + ACP ⇌ CoA + 2-methylbutyryl-ACP | cytosol | 2.3.1.0 | peg.198 | -
rxn05359: 4-methyl-3-oxo-hexanoyl-ACP:malonyl-[acyl-carrier-protein] C-acyltransferase (decarboxylating) | H+ + Malonyl-acyl-carrierprotein- + 2-methylbutyryl-ACP → CO2 + ACP + 4-methyl-3-oxo-hexanoyl-ACP | cytosol | 2.3.1.0 | (peg.1075 and peg.1260) or (peg.1075 and peg.1924 and peg.1925) or (peg.1075 and peg.201) or (peg.1260 and peg.197) or (peg.1260 and peg.455) or (peg.1924 and peg.1925 and peg.197) or (peg.1924 and peg.1925 and peg.455) or (peg.197 and peg.201) or (peg.201 and peg.455) | -
rxn05383: 3-methylbutanoyl-CoA:[acyl-carrier-protein] transferase | Isovaleryl-CoA + ACP ⇌ CoA + isovaleryl-ACP | cytosol | 2.3.1.0 | peg.198 | -
rxn05384: 3-methylbutanoyl-ACP:malonyl-[acyl-carrier-protein] C-acyltransferase (decarboxylating) | H+ + Malonyl-acyl-carrierprotein- + isovaleryl-ACP → CO2 + ACP + 5-methyl-3-oxo-hexanoyl-ACP | cytosol | 2.3.1.0 | (peg.1075 and peg.1260) or (peg.1075 and peg.1924 and peg.1925) or (peg.1075 and peg.201) or (peg.1260 and peg.197) or (peg.1260 and peg.455) or (peg.1924 and peg.1925 and peg.197) or (peg.1924 and peg.1925 and peg.455) or (peg.197 and peg.201) or (peg.201 and peg.455) | -
rxn05456: 14-methyl-pentadecanoyl-ACP:[acyl-carrier-protein] transferase | CoA + 14-methyl-pentadecanoyl-ACP ⇌ fa6coa + ACP | cytosol | 2.3.1.0 | peg.198 | -
rxn10219: isohexadecanoyl-1-acylglycerol-3-phosphate O-acyltransferase | fa6coa + 1-isohexadecanoyl-sn-glycerol 3-phosphate → CoA + 1,2-diisohexadecanoyl-sn-glycerol 3-phosphate | cytosol | 2.3.1.51 | peg.2193 | -
rxn10225: isohexadecanoyl-phosphatidate cytidylyltransferase | CTP + 1,2-diisohexadecanoyl-sn-glycerol 3-phosphate ⇌ PPi + CDP-1,2-diisohexadecanoylglycerol | cytosol | 2.7.7.41 | peg.2135 | -
rxn10264: isohexadecanoyl-CDPdiacylglycerol:sn-glycerol-3-phosphate 3-phosphatidyltransferase | Glycerol-3-phosphate + CDP-1,2-diisohexadecanoylglycerol ⇌ CMP + Diisohexadecanoylphosphatidylglycerophosphate | cytosol | 2.7.8.5 | peg.1154 | -
rxn10270: isohexadecanoyl-Phosphatidylglycerophosphate phosphohydrolase | H2O + Diisohexadecanoylphosphatidylglycerophosphate → Phosphate + H+ + Diisohexadecanoylphosphatidylglycerol | cytosol | 3.1.3.27 | peg.1311 | -
rxn10231: isohexadecanoyl-CDPdiacylglycerol-serine O-phosphatidyltransferase | L-Serine + CDP-1,2-diisohexadecanoylglycerol → CMP + H+ + Diisohexadecanoylphosphatidylserine | cytosol | 2.7.8.8 | peg.2087 | -
rxn10237: isohexadecanoyl-phosphatidylserine decarboxylase | 2 H+ + Diisohexadecanoylphosphatidylserine ⇌ CO2 + Diisohexadecanoylphosphatidylethanolamine | cytosol | 4.1.1.65 | peg.2911 | -
rxn10210: isohexadecanoyl-glycerol-3-phosphate O-acyltransferase | Glycerol-3-phosphate + fa6coa → CoA + 1-isohexadecanoyl-sn-glycerol 3-phosphate | cytosol | 2.3.1.15 | peg.175 and peg.196 | -
rxn05455: 12-methyl-tridecanoyl-ACP:[acyl-carrier-protein] transferase | CoA + 12-methyl-tridecanoyl-ACP ⇌ fa1coa + ACP | cytosol | 2.3.1.0 | peg.198 | -
rxn10207: isotetradecanoyl-glycerol-3-phosphate O-acyltransferase | Glycerol-3-phosphate + fa1coa → CoA + 1-isotetradecanoyl-sn-glycerol 3-phosphate | cytosol | 2.3.1.15 | peg.175 and peg.196 | -
rxn10216: isotetradecanoyl-1-acylglycerol-3-phosphate O-acyltransferase | fa1coa + 1-isotetradecanoyl-sn-glycerol 3-phosphate → CoA + 1,2-diisotetradecanoyl-sn-glycerol 3-phosphate | cytosol | 2.3.1.51 | peg.2193 | -
rxn10222: isotetradecanoyl-phosphatidate cytidylyltransferase | CTP + 1,2-diisotetradecanoyl-sn-glycerol 3-phosphate ⇌ PPi + CDP-1,2-diisotetradecanoylglycerol | cytosol | 2.7.7.41 | peg.2135 | -
rxn10228: isotetradecanoyl-CDPdiacylglycerol-serine O-phosphatidyltransferase | L-Serine + CDP-1,2-diisotetradecanoylglycerol → CMP + H+ + Diisotetradecanoylphosphatidylserine | cytosol | 2.7.8.8 | peg.2087 | -
rxn10234: isotetradecanoyl-phosphatidylserine decarboxylase | 2 H+ + Diisotetradecanoylphosphatidylserine ⇌ CO2 + Diisotetradecanoylphosphatidylethanolamine | cytosol | 4.1.1.65 | peg.2911 | -
rxn10261: isotetradecanoyl-CDPdiacylglycerol:sn-glycerol-3-phosphate 3-phosphatidyltransferase | Glycerol-3-phosphate + CDP-1,2-diisotetradecanoylglycerol ⇌ CMP + Diisotetradecanoylphosphatidylglycerophosphate | cytosol | 2.7.8.5 | peg.1154 | -
rxn10267: isotetradecanoyl-Phosphatidylglycerophosphate phosphohydrolase | H2O + Diisotetradecanoylphosphatidylglycerophosphate → Phosphate + H+ + Diisotetradecanoylphosphatidylglycerol | cytosol | 3.1.3.27 | peg.1311 | -
rxn05457: tetradecanoyl-ACP:[acyl-carrier-protein] transferase | CoA + Myristoyl-ACP ⇌ Myristoyl-CoA + ACP | cytosol | 2.3.1.1 | peg.198 | -
rxn10203: myristoyl-glycerol-3-phosphate O-acyltransferase | Glycerol-3-phosphate + Myristoyl-CoA → CoA + 1-tetradecanoyl-sn-glycerol 3-phosphate | cytosol | 2.3.1.15 | peg.175 and peg.196 | -
rxn08084: 1-tetradecanoyl-sn-glycerol 3-phosphate O-acyltransferase (n-C14:0) | Myristoyl-ACP + 1-tetradecanoyl-sn-glycerol 3-phosphate → ACP + 1,2-ditetradecanoyl-sn-glycerol 3-phosphate | cytosol | 2.3.1.51 | peg.2193 | -
rxn05458: hexadecanoyl-ACP:[acyl-carrier-protein] transferase | CoA + hexadecanoyl-acp ⇌ Palmitoyl-CoA + ACP | cytosol | 2.3.1.2 | peg.198 | -
rxn10202: palmitoyl-glycerol-3-phosphate O-acyltransferase | Glycerol-3-phosphate + Palmitoyl-CoA → CoA + 1-hexadecanoyl-sn-glycerol 3-phosphate | cytosol | 2.3.1.15 | peg.175 and peg.196 | -
rxn10211: palmitoyl-1-acylglycerol-3-phosphate O-acyltransferase | Palmitoyl-CoA + 1-hexadecanoyl-sn-glycerol 3-phosphate → CoA + 1,2-dihexadecanoyl-sn-glycerol 3-phosphate | cytosol | 2.3.1.51 | peg.2193 | -
rxn08309: CDP-diacylglycerol synthetase (n-C16:0) | CTP + 1,2-dihexadecanoyl-sn-glycerol 3-phosphate ⇌ PPi + CDP-1,2-dihexadecanoylglycerol | cytosol | 2.7.7.41 | peg.2135 | -
rxn09208: Phosphatidylserine syntase (n-C16:0) | L-Serine + CDP-1,2-dihexadecanoylglycerol → CMP + H+ + phosphatidylserine dihexadecanoyl | cytosol | 2.7.8.8 | peg.2087 | -
rxn09200: Phosphatidylserine decarboxylase (n-C16:0) | 2 H+ + phosphatidylserine dihexadecanoyl ⇌ CO2 + phosphatidylethanolamine dihexadecanoyl | cytosol | 4.1.1.65 | peg.2911 | -
rxn09111: Phosphatidylglycerol synthase (n-C16:0) | Glycerol-3-phosphate + CDP-1,2-dihexadecanoylglycerol ⇌ CMP + Phosphatidylglycerophosphate dihexadecanoyl | cytosol | 2.7.8.5 | peg.1154 | -
rxn09104: phosphatidylglycerol phosphate phosphatase (n-C16:0) | H2O + Phosphatidylglycerophosphate dihexadecanoyl → Phosphate + H+ + Phosphatidylglycerol dihexadecanoyl | cytosol | 3.1.3.27 | peg.1311 | -
rxn08086: 1-hexadecanoyl-sn-glycerol 3-phosphate O-acyltransferase (n-C16:0) | Palmitoyl-ACP + 1-hexadecanoyl-sn-glycerol 3-phosphate → ACP + 1,2-dihexadecanoyl-sn-glycerol 3-phosphate | cytosol | 2.3.1.51 | peg.2193 | -
rxn05453: 13-methyl-tetra-decanoyl-ACP:[acyl-carrier-protein] transferase | CoA + 13-methyl-tetra-decanoyl-ACP ⇌ fa3coa + ACP | cytosol | 2.3.1.0 | peg.198 | -
rxn10217: isopentadecanoyl-1-acylglycerol-3-phosphate O-acyltransferase | fa3coa + 1-isopentadecanoyl-sn-glycerol 3-phosphate → CoA + 1,2-diisopentadecanoyl-sn-glycerol 3-phosphate | cytosol | 2.3.1.51 | peg.2193 | -
rxn10223: isopentadecanoyl-phosphatidate cytidylyltransferase | CTP + 1,2-diisopentadecanoyl-sn-glycerol 3-phosphate ⇌ PPi + CDP-1,2-diisopentadecanoylglycerol | cytosol | 2.7.7.41 | peg.2135 | -
rxn10262: isopentadecanoyl-CDPdiacylglycerol:sn-glycerol-3-phosphate 3-phosphatidyltransferase | Glycerol-3-phosphate + CDP-1,2-diisopentadecanoylglycerol ⇌ CMP + Diisopentadecanoylphosphatidylglycerophosphate | cytosol | 2.7.8.5 | peg.1154 | -
rxn10268: isopentadecanoyl-Phosphatidylglycerophosphate phosphohydrolase | H2O + Diisopentadecanoylphosphatidylglycerophosphate → Phosphate + H+ + Diisopentadecanoylphosphatidylglycerol | cytosol | 3.1.3.27 | peg.1311 | -
rxn10229: isopentadecanoyl-CDPdiacylglycerol-serine O-phosphatidyltransferase | L-Serine + CDP-1,2-diisopentadecanoylglycerol → CMP + H+ + Diisopentadecanoylphosphatidylserine | cytosol | 2.7.8.8 | peg.2087 | -
rxn10235: isopentadecanoyl-phosphatidylserine decarboxylase | 2 H+ + Diisopentadecanoylphosphatidylserine ⇌ CO2 + Diisopentadecanoylphosphatidylethanolamine | cytosol | 4.1.1.65 | peg.2911 | -
rxn10208: isopentadecanoyl-glycerol-3-phosphate O-acyltransferase | Glycerol-3-phosphate + fa3coa → CoA + 1-isopentadecanoyl-sn-glycerol 3-phosphate | cytosol | 2.3.1.15 | peg.175 and peg.196 | -
rxn05452: 14-methyl-hexa-decanoyl-ACP:[acyl-carrier-protein] transferase | CoA + 14-methyl-hexa-decanoyl-ACP ⇌ fa12coa + ACP | cytosol | 2.3.1.0 | peg.198 | -
rxn10215: anteisoheptadecanoyl-1-acylglycerol-3-phosphate O-acyltransferase | fa12coa + 1-anteisoheptadecanoyl-sn-glycerol 3-phosphate → CoA + 1,2-dianteisoheptadecanoyl-sn-glycerol 3-phosphate | cytosol | 2.3.1.51 | peg.2193 | -
rxn10221: anteisoheptadecanoyl-phosphatidate cytidylyltransferase | CTP + 1,2-dianteisoheptadecanoyl-sn-glycerol 3-phosphate ⇌ PPi + CDP-1,2-dianteisoheptadecanoylglycerol | cytosol | 2.7.7.41 | peg.2135 | -
rxn10227: anteisoheptadecanoyl-CDPdiacylglycerol-serine O-phosphatidyltransferase | L-Serine + CDP-1,2-dianteisoheptadecanoylglycerol → CMP + H+ + Dianteisoheptadecanoylphosphatidylserine | cytosol | 2.7.8.8 | peg.2087 | -
rxn10233: anteisoheptadecanoyl-phosphatidylserine decarboxylase | 2 H+ + Dianteisoheptadecanoylphosphatidylserine ⇌ CO2 + Dianteisoheptadecanoylphosphatidylethanolamine | cytosol | 4.1.1.65 | peg.2911 | -
rxn10260: anteisoheptadecanoyl-CDPdiacylglycerol:sn-glycerol-3-phosphate 3-phosphatidyltransferase | Glycerol-3-phosphate + CDP-1,2-dianteisoheptadecanoylglycerol ⇌ CMP + Dianteisoheptadecanoylphosphatidylglycerophosphate | cytosol | 2.7.8.5 | peg.1154 | -
rxn10266: anteisoheptadecanoyl-Phosphatidylglycerophosphate phosphohydrolase | H2O + Dianteisoheptadecanoylphosphatidylglycerophosphate → Phosphate + H+ + Dianteisoheptadecanoylphosphatidylglycerol | cytosol | 3.1.3.27 | peg.1311 | -
rxn10206: anteisoheptadecanoyl-glycerol-3-phosphate O-acyltransferase | Glycerol-3-phosphate + fa12coa → CoA + 1-anteisoheptadecanoyl-sn-glycerol 3-phosphate | cytosol | 2.3.1.15 | peg.175 and peg.196 | -
rxn05451: 12-methyl-tetra-decanoyl-ACP:[acyl-carrier-protein] transferase | CoA + 12-methyl-tetra-decanoyl-ACP ⇌ fa4coa + ACP | cytosol | 2.3.1.0 | peg.198 | -
rxn10209: anteisopentadecanoyl-glycerol-3-phosphate O-acyltransferase | Glycerol-3-phosphate + fa4coa → CoA + 1-anteisopentadecanoyl-sn-glycerol 3-phosphate | cytosol | 2.3.1.15 | peg.175 and peg.196 | -
rxn10218: anteisopentadecanoyl-1-acylglycerol-3-phosphate O-acyltransferase | fa4coa + 1-anteisopentadecanoyl-sn-glycerol 3-phosphate → CoA + 1,2-dianteisopentadecanoyl-sn-glycerol 3-phosphate | cytosol | 2.3.1.51 | peg.2193 | -
rxn10224: anteisopentadecanoyl-phosphatidate cytidylyltransferase | CTP + 1,2-dianteisopentadecanoyl-sn-glycerol 3-phosphate ⇌ PPi + CDP-1,2-dianteisopentadecanoylglycerol | cytosol | 2.7.7.41 | peg.2135 | -
rxn10230: anteisopentadecanoyl-CDPdiacylglycerol-serine O-phosphatidyltransferase | L-Serine + CDP-1,2-dianteisopentadecanoylglycerol → CMP + H+ + Dianteisopentadecanoylphosphatidylserine | cytosol | 2.7.8.8 | peg.2087 | -
rxn10236: anteisopentadecanoyl-phosphatidylserine decarboxylase | 2 H+ + Dianteisopentadecanoylphosphatidylserine ⇌ CO2 + Dianteisopentadecanoylphosphatidylethanolamine | cytosol | 4.1.1.65 | peg.2911 | -
rxn10263: anteisopentadecanoyl-CDPdiacylglycerol:sn-glycerol-3-phosphate 3-phosphatidyltransferase | Glycerol-3-phosphate + CDP-1,2-dianteisopentadecanoylglycerol ⇌ CMP + Dianteisopentadecanoylphosphatidylglycerophosphate | cytosol | 2.7.8.5 | peg.1154 | -
rxn10269: anteisopentadecanoyl-Phosphatidylglycerophosphate phosphohydrolase | H2O + Dianteisopentadecanoylphosphatidylglycerophosphate → Phosphate + H+ + Dianteisopentadecanoylphosphatidylglycerol | cytosol | 3.1.3.27 | peg.1311 | -
rxn05459: stearyl-ACP:[acyl-carrier-protein] transferase | CoA + Octodecanoyl-ACP ⇌ strcoa + ACP | cytosol | 2.3.1.3 | peg.198 | -
rxn10213: stearoyl-1-acylglycerol-3-phosphate O-acyltransferase | strcoa + 1-octadecanoyl-sn-glycerol 3-phosphate → CoA + 1,2-dioctadecanoyl-sn-glycerol 3-phosphate | cytosol | 2.3.1.51 | peg.2193 | -
rxn08311: CDP-diacylglycerol synthetase (n-C18:0) | CTP + 1,2-dioctadecanoyl-sn-glycerol 3-phosphate ⇌ PPi + CDP-1,2-dioctadecanoylglycerol | cytosol | 2.7.7.41 | peg.2135 | -
rxn09113: Phosphatidylglycerol synthase (n-C18:0) | Glycerol-3-phosphate + CDP-1,2-dioctadecanoylglycerol ⇌ CMP + Phosphatidylglycerophosphate dioctadecanoyl | cytosol | 2.7.8.5 | peg.1154 | -
rxn09106: phosphatidylglycerol phosphate phosphatase (n-C18:0) | H2O + Phosphatidylglycerophosphate dioctadecanoyl → Phosphate + H+ + Phosphatidylglycerol dioctadecanoyl | cytosol | 3.1.3.27 | peg.1311 | -
rxn09210: Phosphatidylserine syntase (n-C18:0) | L-Serine + CDP-1,2-dioctadecanoylglycerol → CMP + H+ + phosphatidylserine dioctadecanoyl | cytosol | 2.7.8.8 | peg.2087 | -
rxn09202: Phosphatidylserine decarboxylase (n-C18:0) | 2 H+ + phosphatidylserine dioctadecanoyl ⇌ CO2 + phosphatidylethanolamine dioctadecanoyl | cytosol | 4.1.1.65 | peg.2911 | -
rxn10204: stearoyl-glycerol-3-phosphate O-acyltransferase | Glycerol-3-phosphate + strcoa → CoA + 1-octadecanoyl-sn-glycerol 3-phosphate | cytosol | 2.3.1.15 | peg.175 and peg.196 | -
rxn08088: 1-octadecanoyl-sn-glycerol 3-phosphate O-acyltransferase (n-C18:0) | Octadecanoyl-ACP + 1-octadecanoyl-sn-glycerol 3-phosphate → ACP + 1,2-dioctadecanoyl-sn-glycerol 3-phosphate | cytosol | 2.3.1.51 | peg.2193 | -
rxn08307: CDP-diacylglycerol synthetase (n-C14:0) | CTP + 1,2-ditetradecanoyl-sn-glycerol 3-phosphate ⇌ PPi + CDP-1,2-ditetradecanoylglycerol | cytosol | 2.7.7.41 | peg.2135 | -
rxn09206: Phosphatidylserine syntase (n-C14:0) | L-Serine + CDP-1,2-ditetradecanoylglycerol → CMP + H+ + phosphatidylserine ditetradecanoyl | cytosol | 2.7.8.8 | peg.2087 | -
rxn09198: Phosphatidylserine decarboxylase (n-C14:0) | 2 H+ + phosphatidylserine ditetradecanoyl ⇌ CO2 + phosphatidylethanolamine ditetradecanoyl | cytosol | 4.1.1.65 | peg.2911 | -
rxn09109: Phosphatidylglycerol synthase (n-C14:0) | Glycerol-3-phosphate + CDP-1,2-ditetradecanoylglycerol ⇌ CMP + Phosphatidylglycerophosphate ditetradecanoyl | cytosol | 2.7.8.5 | peg.1154 | -
rxn09102: phosphatidylglycerol phosphate phosphatase (n-C14:0) | H2O + Phosphatidylglycerophosphate ditetradecanoyl → Phosphate + H+ + Phosphatidylglycerol ditetradecanoyl | cytosol | 3.1.3.27 | peg.1311 | -
rxn10212: myristoyl-1-acylglycerol-3-phosphate O-acyltransferase | Myristoyl-CoA + 1-tetradecanoyl-sn-glycerol 3-phosphate → CoA + 1,2-ditetradecanoyl-sn-glycerol 3-phosphate | cytosol | 2.3.1.51 | peg.2193 | -
rxn05385: 5-methyl-3-oxo-hexanoyl-ACP:NADP+ oxidoreductase | NADPH + H+ + 5-methyl-3-oxo-hexanoyl-ACP ⇌ NADP + 5-methyl-3-hydroxy-hexanoyl-ACP | cytosol | 1.1.1.0 | peg.199 | -
rxn05386: 5-methyl-3-hydroxy-hexanoyl-ACP hydro-lyase | 5-methyl-3-hydroxy-hexanoyl-ACP ⇌ H2O + 5-methyl-trans-hex-2-enoyl-ACP | cytosol | 4.2.1.0 | peg.2141 | -
rxn05387: 5-methyl-trans-hex-2-enoyl-ACP:NADP+ oxidoreductase (A-specific) | NADPH + H+ + 5-methyl-trans-hex-2-enoyl-ACP → NADP + 5-methyl-hexanoyl-ACP | cytosol | 1.3.1.0 | peg.1921 | -
rxn05388: 5-methyl-hexanoyl-ACP:malonyl-[acyl-carrier-protein] C-acyltransferase (decarboxylating) | H+ + Malonyl-acyl-carrierprotein- + 5-methyl-hexanoyl-ACP → CO2 + ACP + 7-methyl-3-oxo-octanoyl-ACP | cytosol | 2.3.1.0 | (peg.1075 and peg.1260) or (peg.1075 and peg.1924 and peg.1925) or (peg.1075 and peg.201) or (peg.1260 and peg.197) or (peg.1260 and peg.455) or (peg.1924 and peg.1925 and peg.197) or (peg.1924 and peg.1925 and peg.455) or (peg.197 and peg.201) or (peg.201 and peg.455) | -
rxn05389: 7-methyl-3-oxo-octanoyl-ACP:NADP+ oxidoreductase | NADPH + H+ + 7-methyl-3-oxo-octanoyl-ACP ⇌ NADP + 7-methyl-3-hydroxy-octanoyl-ACP | cytosol | 1.1.1.0 | peg.199 | -
rxn05390: 7-methyl-3-hydroxy-octanoyl-ACP hydro-lyase | 7-methyl-3-hydroxy-octanoyl-ACP ⇌ H2O + 7-methyl-trans-oct-2-enoyl-ACP | cytosol | 4.2.1.0 | peg.2141 | -
rxn05391: 7-methyl-trans-oct-2-enoyl-ACP:NADP+ oxidoreductase (A-specific) | NADPH + H+ + 7-methyl-trans-oct-2-enoyl-ACP → NADP + 7-methyl-octanoyl-ACP | cytosol | 1.3.1.0 | peg.1921 | -
rxn05392: 7-methyl-octanoyl-ACP:malonyl-[acyl-carrier-protein] C-acyltransferase (decarboxylating) | H+ + Malonyl-acyl-carrierprotein- + 7-methyl-octanoyl-ACP → CO2 + ACP + 9-methyl-3-oxo-decanoyl-ACP | cytosol | 2.3.1.0 | (peg.1075 and peg.1260) or (peg.1075 and peg.1924 and peg.1925) or (peg.1075 and peg.201) or (peg.1260 and peg.197) or (peg.1260 and peg.455) or (peg.1924 and peg.1925 and peg.197) or (peg.1924 and peg.1925 and peg.455) or (peg.197 and peg.201) or (peg.201 and peg.455) | -
rxn05393: 9-methyl-3-oxo-decanoyl-ACP:NADP+ oxidoreductase | NADPH + H+ + 9-methyl-3-oxo-decanoyl-ACP ⇌ NADP + 9-methyl-3-hydroxy-decanoyl-ACP | cytosol | 1.1.1.0 | peg.199 | -
rxn05394: 9-methyl-3-hydroxy-decanoyl-ACP hydro-lyase | 9-methyl-3-hydroxy-decanoyl-ACP ⇌ H2O + 9-methyl-trans-dec-2-enoyl-ACP | cytosol | 4.2.1.0 | peg.2141 | -
rxn05441: 9-methyl-trans-dec-2-enoyl-ACP:NAD+ oxidoreductase (A-specific) | NADH + H+ + 9-methyl-trans-dec-2-enoyl-ACP → NAD + 9-methyl-decanoyl-ACP | cytosol | 1.3.1.0 | peg.689 | -
rxn05396: 9-methyl-decanoyl-ACP:malonyl-[acyl-carrier-protein] C-acyltransferase (decarboxylating) | H+ + Malonyl-acyl-carrierprotein- + 9-methyl-decanoyl-ACP → CO2 + ACP + 11-methyl-3-oxo-dodecanoyl-ACP | cytosol | 2.3.1.0 | (peg.1075 and peg.1260) or (peg.1075 and peg.1924 and peg.1925) or (peg.1075 and peg.201) or (peg.1260 and peg.197) or (peg.1260 and peg.455) or (peg.1924 and peg.1925 and peg.197) or (peg.1924 and peg.1925 and peg.455) or (peg.197 and peg.201) or (peg.201 and peg.455) | -
rxn05397: 11-methyl-3-oxo-dodecanoyl-ACP:NADP+ oxidoreductase | NADPH + H+ + 11-methyl-3-oxo-dodecanoyl-ACP ⇌ NADP + 11-methyl-3-hydroxy-dodecanoyl-ACP | cytosol | 1.1.1.0 | peg.199 | -
rxn05398: 11-methyl-3-hydroxy-dodecanoyl-ACP hydro-lyase | 11-methyl-3-hydroxy-dodecanoyl-ACP ⇌ H2O + 11-methyl-trans-dodec-2-enoyl-ACP | cytosol | 4.2.1.0 | peg.2141 | -
rxn05442: 11-methyl-trans-dodec-2-enoyl-ACP:NAD+ oxidoreductase (A-specific) | NADH + H+ + 11-methyl-trans-dodec-2-enoyl-ACP → NAD + 11-methyl-dodecanoyl-ACP | cytosol | 1.3.1.0 | peg.689 | -
rxn05400: 11-methyl-dodecanoyl-ACP:malonyl-[acyl-carrier-protein] C-acyltransferase (decarboxylating) | H+ + Malonyl-acyl-carrierprotein- + 11-methyl-dodecanoyl-ACP → CO2 + ACP + 13-methyl-3-oxo-tetra-decanoyl-ACP | cytosol | 2.3.1.0 | (peg.1075 and peg.1260) or (peg.1075 and peg.1924 and peg.1925) or (peg.1075 and peg.201) or (peg.1260 and peg.197) or (peg.1260 and peg.455) or (peg.1924 and peg.1925 and peg.197) or (peg.1924 and peg.1925 and peg.455) or (peg.197 and peg.201) or (peg.201 and peg.455) | -
rxn05401: 13-methyl-3-oxo-tetra-decanoyl-ACP:NADP+ oxidoreductase | NADPH + H+ + 13-methyl-3-oxo-tetra-decanoyl-ACP ⇌ NADP + 13-methyl-3-hydroxy-tetra-decanoyl-ACP | cytosol | 1.1.1.0 | peg.199 | -
rxn05402: 13-methyl-3-hydroxy-tetra-decanoyl-ACP hydro-lyase | 13-methyl-3-hydroxy-tetra-decanoyl-ACP ⇌ H2O + 13-methyl-trans-tetra-dec-2-enoyl-ACP | cytosol | 4.2.1.0 | peg.2141 | -
rxn05403: 13-methyl-trans-tetra-dec-2-enoyl-ACP:NADP+ oxidoreductase (A-specific) | NADPH + H+ + 13-methyl-trans-tetra-dec-2-enoyl-ACP → NADP + 13-methyl-tetra-decanoyl-ACP | cytosol | 1.3.1.0 | peg.1921 | -
rxn05404: 13-methyl-tetra-decanoyl-ACP:malonyl-[acyl-carrier-protein] C-acyltransferase (decarboxylating) | H+ + Malonyl-acyl-carrierprotein- + 13-methyl-tetra-decanoyl-ACP → CO2 + ACP + 15-methyl-3-oxo-hexa-decanoyl-ACP | cytosol | 2.3.1.0 | (peg.1075 and peg.1260) or (peg.1075 and peg.1924 and peg.1925) or (peg.1075 and peg.201) or (peg.1260 and peg.197) or (peg.1260 and peg.455) or (peg.1924 and peg.1925 and peg.197) or (peg.1924 and peg.1925 and peg.455) or (peg.197 and peg.201) or (peg.201 and peg.455) | -
rxn05405: 15-methyl-3-oxo-hexa-decanoyl-ACP:NADP+ oxidoreductase | NADPH + H+ + 15-methyl-3-oxo-hexa-decanoyl-ACP ⇌ NADP + 15-methyl-3-hydroxy-hexa-decanoyl-ACP | cytosol | 1.1.1.0 | peg.199 | -
rxn05406: 15-methyl-3-hydroxy-hexa-decanoyl-ACP hydro-lyase | 15-methyl-3-hydroxy-hexa-decanoyl-ACP ⇌ H2O + 15-methyl-trans-hexa-dec-2-enoyl-ACP | cytosol | 4.2.1.0 | peg.2141 | -
rxn05444: 15-methyl-trans-hexa-dec-2-enoyl-ACP:NAD+ oxidoreductase (A-specific) | NADH + H+ + 15-methyl-trans-hexa-dec-2-enoyl-ACP → NAD + 15-methyl-hexa-decanoyl-ACP | cytosol | 1.3.1.0 | peg.689 | -
rxn05407: 15-methyl-trans-hexa-dec-2-enoyl-ACP:NADP+ oxidoreductase (A-specific) | NADPH + H+ + 15-methyl-trans-hexa-dec-2-enoyl-ACP → NADP + 15-methyl-hexa-decanoyl-ACP | cytosol | 1.3.1.0 | peg.1921 | -
rxn05443: 13-methyl-trans-tetra-dec-2-enoyl-ACP:NAD+ oxidoreductase (A-specific) | NADH + H+ + 13-methyl-trans-tetra-dec-2-enoyl-ACP → NAD + 13-methyl-tetra-decanoyl-ACP | cytosol | 1.3.1.0 | peg.689 | -
rxn05399: 11-methyl-trans-dodec-2-enoyl-ACP:NADP+ oxidoreductase (A-specific) | NADPH + H+ + 11-methyl-trans-dodec-2-enoyl-ACP → NADP + 11-methyl-dodecanoyl-ACP | cytosol | 1.3.1.0 | peg.1921 | -
rxn05395: 9-methyl-trans-dec-2-enoyl-ACP:NADP+ oxidoreductase (A-specific) | NADPH + H+ + 9-methyl-trans-dec-2-enoyl-ACP → NADP + 9-methyl-decanoyl-ACP | cytosol | 1.3.1.0 | peg.1921 | -
rxn05440: 7-methyl-trans-oct-2-enoyl-ACP:NAD+ oxidoreductase (A-specific) | NADH + H+ + 7-methyl-trans-oct-2-enoyl-ACP → NAD + 7-methyl-octanoyl-ACP | cytosol | 1.3.1.0 | peg.689 | -
rxn05439: 5-methyl-trans-hex-2-enoyl-ACP:NAD+ oxidoreductase (A-specific) | NADH + H+ + 5-methyl-trans-hex-2-enoyl-ACP → NAD + 5-methyl-hexanoyl-ACP | cytosol | 1.3.1.0 | peg.689 | -
rxn05360: 4-methyl-3-oxo-hexanoyl-ACP:NADP+ oxidoreductase | NADPH + H+ + 4-methyl-3-oxo-hexanoyl-ACP ⇌ NADP + 4-methyl-3-hydroxy-hexanoyl-ACP | cytosol | 1.1.1.0 | peg.199 | -
rxn05361: 4-methyl-3-hydroxy-hexanoyl-ACP hydro-lyase | 4-methyl-3-hydroxy-hexanoyl-ACP ⇌ H2O + 4-methyl-trans-hex-2-enoyl-ACP | cytosol | 4.2.1.0 | peg.2141 | -
rxn05362: 4-methyl-trans-hex-2-enoyl-ACP:NADP+ oxidoreductase (A-specific) | NADPH + H+ + 4-methyl-trans-hex-2-enoyl-ACP → NADP + 4-methyl-hexanoyl-ACP | cytosol | 1.3.1.0 | peg.1921 | -
rxn05363: 4-methyl-hexanoyl-ACP:malonyl-[acyl-carrier-protein] C-acyltransferase (decarboxylating) | H+ + Malonyl-acyl-carrierprotein- + 4-methyl-hexanoyl-ACP → CO2 + ACP + 6-methyl-3-oxo-octanoyl-ACP | cytosol | 2.3.1.0 | (peg.1075 and peg.1260) or (peg.1075 and peg.1924 and peg.1925) or (peg.1075 and peg.201) or (peg.1260 and peg.197) or (peg.1260 and peg.455) or (peg.1924 and peg.1925 and peg.197) or (peg.1924 and peg.1925 and peg.455) or (peg.197 and peg.201) or (peg.201 and peg.455) | -
rxn05364: 6-methyl-3-oxo-octanoyl-ACP:NADP+ oxidoreductase | NADPH + H+ + 6-methyl-3-oxo-octanoyl-ACP ⇌ NADP + 6-methyl-3-hydroxy-octanoyl-ACP | cytosol | 1.1.1.0 | peg.199 | -
rxn05365: 6-methyl-3-hydroxy-octanoyl-ACP hydro-lyase | 6-methyl-3-hydroxy-octanoyl-ACP ⇌ H2O + 6-methyl-trans-oct-2-enoyl-ACP | cytosol | 4.2.1.0 | peg.2141 | -
rxn05366: 6-methyl-trans-oct-2-enoyl-ACP:NADP+ oxidoreductase (A-specific) | NADPH + H+ + 6-methyl-trans-oct-2-enoyl-ACP → NADP + 6-methyl-octanoyl-ACP | cytosol | 1.3.1.0 | peg.1921 | -
rxn05367: 6-methyl-octanoyl-ACP:malonyl-[acyl-carrier-protein] C-acyltransferase (decarboxylating) | H+ + Malonyl-acyl-carrierprotein- + 6-methyl-octanoyl-ACP → CO2 + ACP + 8-methyl-3-oxo-decanoyl-ACP | cytosol | 2.3.1.0 | (peg.1075 and peg.1260) or (peg.1075 and peg.1924 and peg.1925) or (peg.1075 and peg.201) or (peg.1260 and peg.197) or (peg.1260 and peg.455) or (peg.1924 and peg.1925 and peg.197) or (peg.1924 and peg.1925 and peg.455) or (peg.197 and peg.201) or (peg.201 and peg.455) | -